One subsystem of EMBL GEMs Methylobacterium populi BJ001, a genome-scale metabolic model of Methylobacterium populi BJ001: 3 reactions and 4 genes.
The model file names no subsystems; reactions are grouped by the subsystem or pathway that their identifiers have in BiGG, VMH, KEGG or MetaCyc, so a group may be only a fragment of its pathway.

- H2O + Acetamide -> Acetate + Ammonium in the cytosol. Amidase (EC 3.5.1.4), encoded by MPOP_RS18735 [WP_012455618_1] or MPOP_RS17715 [WP_041371561_1].
- Choline + NAD+ -> Betaine aldehyde + H+ + NADH in the cytosol. Choline dehydrogenase (EC 1.1.1.1), encoded by MPOP_RS06290 [WP_012453178_1].
- D-Alanine + H2O + O2 -> Hydrogen peroxide + Ammonium + Pyruvate in the cytosol. D amino acid oxidase (EC 1.4.3.3), encoded by thiO [WP_012452514_1].

Subsystem: Other Amino Acid Metabolism